One subsystem of NT5023 (franciscozorrilla/melanie_screen_GEMs), a genome-scale metabolic model of an organism or community that the file does not name: 4 reactions and 10 genes.
The model file names no subsystems; reactions are grouped by the subsystem or pathway that their identifiers have in BiGG, VMH, KEGG or MetaCyc, so a group may be only a fragment of its pathway.

1. L-arginine transport via ABC system, EC 3.6.3.21
   ATP [cytosol] + H2O [cytosol] + L-Arginine [extracellular space] → ADP [cytosol] + L-Arginine [cytosol] + H+ [cytosol] + Phosphate [cytosol]
   Genes: LR134354_1_1803 or LR134354_1_2082 or (LR134354_1_2019 and LR134354_1_2082)

2. L-lysine transport via ABC system, EC 3.6.3.21
   ATP [cytosol] + H2O [cytosol] + L-Lysine [extracellular space] → ADP [cytosol] + H+ [cytosol] + L-Lysine [cytosol] + Phosphate [cytosol]
   Genes: LR134354_1_2082

3. Raffinose transport via ABC system (import)
   ATP [cytosol] + H2O [cytosol] + Raffinose [extracellular space] → ADP [cytosol] + H+ [cytosol] + Phosphate [cytosol] + Raffinose [cytosol]
   Genes: LR134354_1_2476

4. L-threonine transport via ABC system
   ATP [cytosol] + H2O [cytosol] + L-Threonine [extracellular space] → ADP [cytosol] + H+ [cytosol] + Phosphate [cytosol] + L-Threonine [cytosol]
   Genes: (LR134354_1_1040 and LR134354_1_576) or (LR134354_1_575 and LR134354_1_576 and LR134354_1_577 and LR134354_1_578 and LR134354_1_579)

Genes: LR134354_1_1803, LR134354_1_2082, LR134354_1_2019, LR134354_1_2476, LR134354_1_1040, LR134354_1_576, LR134354_1_575, LR134354_1_577, LR134354_1_578, LR134354_1_579

Subsystem: ATP-driven transport